palmitoleate biosynthesis II (plants and bacteria) in an organism or community that the file does not name
Subsystem of Rectum.out.p_ctg.gfa.seq.fa.len.circular.fa.143 (ParkinsonLab/ChickenGIT_modeling), a genome-scale metabolic model of an organism or community that the file does not name. It holds 6 reactions and 1 gene.

reaction | equation | compartment | EC | gene rule | PMID
rxn06556_c0: Dodecanoyl-[acyl-carrier-protein] hydrolase | H2O + Dodecanoyl-ACP => H+ + ACP + ddca | cytosol | 3.1.2.21 | Rectum_out_p_ctg_gfa_seq_fa_len_circular_644112_646382 | -
rxn08433_c0: fatty-acyl-ACP hydrolase | H2O + Decanoyl-ACP => H+ + ACP + Decanoate | cytosol | 3.1.2.14 | - | -
rxn08434_c0: fatty-acyl-ACP hydrolase | H2O + Myristoyl-ACP => H+ + ACP + Myristic acid | cytosol | 3.1.2.14 | - | -
rxn08438_c0: fatty-acyl-ACP hydrolase | H2O + Octanoyl-ACP => H+ + ACP + octanoate | cytosol | 3.1.2.14 | - | -
rxn09456_c0: fatty-acyl-ACP hydrolase | H2O + Octadecanoyl-ACP => H+ + ACP + ocdca | cytosol | 3.1.2.14 | - | -
rxn34724_c0: RXN-9548 | H2O + Stearoyl-[acyl-carrier protein] => H+ + ACP + ocdca | cytosol | 3.1.2.14 | - | -